Pathway: Citrate cycle (TCA cycle) - Burkholderia pseudomallei MSHR346
KEGG pathway bpr00020
Organism: Burkholderia pseudomallei MSHR346 (Prokaryotes > Bacteria > Betaproteobacteria > Burkholderia)
The steps and any description are KEGG's general ones. This genome's genes are matched to them by orthology.
Class: Metabolism > Carbohydrate metabolism

## Citrate cycle (TCA cycle, Krebs cycle) (module M00009, complete in this genome)
(1) Acetyl-CoA + Oxaloacetate <=> Citrate. Citrate + CoA <=> Acetyl-CoA + H2O + Oxaloacetate (R00351, EC 2.3.3.1, 2.3.3.5). Catalysed by citrate synthase: GBP346_A0868, gltA (GBP346_B1747); 2-methylcitrate synthase: GBP346_B2963.
(2) Citrate <=> Isocitrate. Citrate <=> cis-Aconitate + H2O (R01325, EC 4.2.1.3). Catalysed by aconitate hydratase A / 2-methylisocitrate dehydratase: acnA (GBP346_B1758). Then: Isocitrate <=> cis-Aconitate + H2O (R01900, EC 4.2.1.3). Catalysed by aconitate hydratase A / 2-methylisocitrate dehydratase: acnA. Alternatively: Citrate <=> Isocitrate (R01324, EC 4.2.1.3). Catalysed by aconitate hydratase A / 2-methylisocitrate dehydratase: acnA.
(3) Isocitrate => 2-Oxoglutarate. Isocitrate + NADP+ <=> Oxalosuccinate + NADPH + H+ (R01899, EC 1.1.1.42). Catalysed by isocitrate dehydrogenase: icd (GBP346_A0885). Then: Oxalosuccinate <=> 2-Oxoglutarate + CO2 (R00268, EC 1.1.1.42). Catalysed by isocitrate dehydrogenase: icd. Alternatively: Isocitrate + NADP+ <=> 2-Oxoglutarate + CO2 + NADPH + H+ (R00267, EC 1.1.1.42). Catalysed by isocitrate dehydrogenase: icd.
(4) 2-Oxoglutarate + Enzyme N6-(lipoyl)lysine => [Dihydrolipoyllysine-residue succinyltransferase] S-succinyldihydrolipoyllysine. 2-Oxoglutarate + Thiamin diphosphate <=> 3-Carboxy-1-hydroxypropyl-ThPP + CO2 (R00621, EC 1.2.4.2). Catalysed by 2-oxoglutarate dehydrogenase E1 component: sucA (GBP346_A1793). Then: 3-Carboxy-1-hydroxypropyl-ThPP + Enzyme N6-(lipoyl)lysine <=> [Dihydrolipoyllysine-residue succinyltransferase] S-succinyldihydrolipoyllysine + Thiamin diphosphate (R03316, EC 1.2.4.2). Catalysed by 2-oxoglutarate dehydrogenase E1 component: sucA. Alternatively: 2-Oxoglutarate + Enzyme N6-(lipoyl)lysine <=> [Dihydrolipoyllysine-residue succinyltransferase] S-succinyldihydrolipoyllysine + CO2 (R01700, EC 1.2.4.2). Catalysed by 2-oxoglutarate dehydrogenase E1 component: sucA.
(5) [Dihydrolipoyllysine-residue succinyltransferase] S-succinyldihydrolipoyllysine <=> Succinyl-CoA + Enzyme N6-(dihydrolipoyl)lysine. Succinyl-CoA + Enzyme N6-(dihydrolipoyl)lysine <=> CoA + [Dihydrolipoyllysine-residue succinyltransferase] S-succinyldihydrolipoyllysine (R02570, EC 2.3.1.61). Catalysed by 2-oxoglutarate dehydrogenase E2 component (dihydrolipoamide succinyltransferase): sucB (GBP346_A1794).
(6) Enzyme N6-(dihydrolipoyl)lysine <=> Enzyme N6-(lipoyl)lysine. Enzyme N6-(dihydrolipoyl)lysine + NAD+ <=> Enzyme N6-(lipoyl)lysine + NADH + H+ (R07618, EC 1.8.1.4). Catalysed by dihydrolipoyl dehydrogenase: lpdA_1 (GBP346_A1795), lpdA_2 (GBP346_A2790), lpdA_3 (GBP346_B2551).
(7) Succinyl-CoA <=> Succinate. ATP + Succinate + CoA <=> ADP + Orthophosphate + Succinyl-CoA (R00405, EC 6.2.1.5). Catalysed by succinyl-CoA synthetase alpha subunit: sucD (GBP346_A0740); succinyl-CoA synthetase beta subunit: GBP346_A0739. Alternatively: Succinyl-CoA + Acetate <=> Acetyl-CoA + Succinate (R10343, EC 2.8.3.18). Catalysed by succinyl-CoA:acetate CoA-transferase: GBP346_B3368.
(8) Succinate <=> Fumarate. Quinone + Succinate <=> Hydroquinone + Fumarate (R02164, EC 1.3.5.1). Catalysed by succinate dehydrogenase flavoprotein subunit: sdhA (GBP346_B1750); succinate dehydrogenase iron-sulfur subunit: GBP346_B1749, GBP346_B2537; succinate dehydrogenase cytochrome b subunit: sdhC (GBP346_B1752); succinate dehydrogenase membrane anchor subunit: sdhD (GBP346_B1751).
(9) Fumarate <=> (S)-Malate. (S)-Malate <=> Fumarate + H2O (R01082, EC 4.2.1.2). Catalysed by fumarate hydratase, class I: GBP346_B3199; fumarate hydratase, class II: fumC (GBP346_A3007).
(10) (S)-Malate <=> Oxaloacetate. (S)-Malate + NAD+ <=> Oxaloacetate + NADH + H+ (R00342, EC 1.1.1.37). Catalysed by malate dehydrogenase: GBP346_B1754.

## Pyruvate oxidation, pyruvate => acetyl-CoA (module M00307, complete in this genome)
(1) Pyruvate + Thiamin diphosphate => 2-(alpha-Hydroxyethyl)thiamine diphosphate. Pyruvate + Thiamin diphosphate <=> 2-(alpha-Hydroxyethyl)thiamine diphosphate + CO2 (R00014, EC 1.2.4.1). Catalysed by pyruvate dehydrogenase E1 component: aceE_1 (GBP346_A2792), aceE_2 (GBP346_B1741).
(2) 2-(alpha-Hydroxyethyl)thiamine diphosphate + Enzyme N6-(lipoyl)lysine <=> [Dihydrolipoyllysine-residue acetyltransferase] S-acetyldihydrolipoyllysine + Thiamin diphosphate (R03270, EC 1.2.4.1). Catalysed by pyruvate dehydrogenase E1 component: aceE_1, aceE_2.
(3) [Dihydrolipoyllysine-residue acetyltransferase] S-acetyldihydrolipoyllysine <=> Acetyl-CoA + Enzyme N6-(dihydrolipoyl)lysine. Acetyl-CoA + Enzyme N6-(dihydrolipoyl)lysine <=> CoA + [Dihydrolipoyllysine-residue acetyltransferase] S-acetyldihydrolipoyllysine (R02569, EC 2.3.1.12). Catalysed by pyruvate dehydrogenase E2 component (dihydrolipoyllysine-residue acetyltransferase): aceF (GBP346_A2791).
  Alternative to steps 1-3: Pyruvate => Acetyl-CoA. Pyruvate + CoA + NAD+ <=> Acetyl-CoA + CO2 + NADH + H+ (R00209, EC 1.2.1.104). Catalysed by pyruvate dehydrogenase E1 component: aceE_1, aceE_2; dihydrolipoyl dehydrogenase: lpdA_1, lpdA_2, lpdA_3; pyruvate dehydrogenase E2 component (dihydrolipoyllysine-residue acetyltransferase): aceF.
(4) Enzyme N6-(dihydrolipoyl)lysine <=> Enzyme N6-(lipoyl)lysine. Reaction R07618 (lpdA_1, lpdA_2, lpdA_3), as in step 6 of module M00009.

## Further reactions
  Oxaloacetate => Phosphoenolpyruvate. GTP + Oxaloacetate <=> GDP + Phosphoenolpyruvate + CO2 (R00431, EC 4.1.1.32). Catalysed by phosphoenolpyruvate carboxykinase (GTP): GBP346_A1478.
  Oxaloacetate => Phosphoenolpyruvate. ITP + Oxaloacetate <=> IDP + Phosphoenolpyruvate + CO2 (R00726, EC 4.1.1.32). Catalysed by phosphoenolpyruvate carboxykinase (GTP): GBP346_A1478.

## Modules complete in this genome
  Citrate cycle, first carbon oxidation, oxaloacetate => 2-oxoglutarate (M00010)
  Citrate cycle, second carbon oxidation, 2-oxoglutarate => oxaloacetate (M00011)
  Gluconeogenesis, oxaloacetate => fructose-6P (M00003)
  Citrate cycle (TCA cycle, Krebs cycle) (M00009)
  Pyruvate oxidation, pyruvate => acetyl-CoA (M00307)
  Methylcitrate cycle (M00982)
